One subsystem of iAF692_h2_co2 (desmondlun/MOST), a genome-scale metabolic model of an organism or community that the file does not name: 4 reactions.
The model file names no subsystems; reactions are grouped by the subsystem or pathway that their identifiers have in BiGG, VMH, KEGG or MetaCyc, so a group may be only a fragment of its pathway.

reaction | equation | compartment | EC | gene rule | PMID
homocitrate synthase | Acetyl-CoA + 2-Oxoglutarate + H2O → Coenzyme A + H+ + 2-Hydroxybutane-1 2 4-tricarboxylate | cytosol | - | - | -
phenylacetate-CoA ligase hydroxyphenylacetate | 4-Hydroxyphenylacetate + ATP + Coenzyme A → AMP + 4-Hydroxyphenylacetyl-CoA + Diphosphate | cytosol | 6.2.1.- | - | -
phenylacetate-CoA ligase indoleacetate | ATP + Coenzyme A + Indole-3-acetate → AMP + S-2- indol-3-yl acetyl-CoA + Diphosphate | cytosol | - | - | -
ornithine transacetylase | N2-Acetyl-L-ornithine + L-Glutamate ⇌ N-Acetyl-L-glutamate + Ornithine | cytosol | 2.3.1.35 | - | -

Subsystem: Amino Acid Metabolism